AGORA2 Citrobacter freundii 4 7 47CFAA: Tetrahydrobiopterin metabolism
Organism: Citrobacter freundii 4 7 47CFAA
3 reactions and 2 genes.

1. 6, 7-Dihydropteridine Reductase, EC 1.5.1.34
   6,7-dihydrobiopterin + H+ + NADH -> NAD+ + 5,6,7,8-tetrahydrobiopterin  (cytosol)
   Genes: HMPREF9428_RS10330
   MetaNetX MNXR97436

2. GTP Cyclohydrolase I, EC 3.5.4.16
   GTP + H2O -> 7,8-dihydroneopterin 3-triphosphate(4-) + Formate + H+  (cytosol)
   Genes: 742730.3.4479_1.peg
   Rhea 17476; KEGG R00424; MetaNetX MNXR100453

3. NADPH:6, 7-Dihydropteridine Oxidoreductase Ec:1.5.1.34
   6,7-dihydrobiopterin + H+ + NADPH -> NADP+ + 5,6,7,8-tetrahydrobiopterin  (cytosol)
   Genes: HMPREF9428_RS10330
   MetaNetX MNXR105334